38289.55 (emmamglass/PATHGENN): Vitamin B6 metabolism
Organism: Corynebacterium jeikeium
7 reactions and 4 genes.
The model file names no subsystems; reactions are grouped by the subsystem or pathway that their identifiers have in BiGG, VMH, KEGG or MetaCyc, so a group may be only a fragment of its pathway.
The model names genes by KEGG entries, such as coa:DR71_650. These are probably homologs, not this organism's own genes.

1. O-Phospho-4-hydroxy-L-threonine:2-oxoglutarate aminotransferase, EC 2.6.1.52
   4-(Phosphonooxy)-threonine + 2-Oxoglutarate <=> 2-Oxo-3-hydroxy-4-phosphobutanoate + L-Glutamate  (cytosol)
   Genes: coa:DR71_650

2. O-Phospho-4-hydroxy-L-threonine phospho-lyase (adding water), EC 4.2.3.1
   H2O + 4-(Phosphonooxy)-threonine => 4-Hydroxy-L-threonine + Phosphate  (cytosol)
   Genes: coa:DR71_357

3. NAD-dependent threonine 4-phosphate dehydrogenase, EC 1.1.1.262
   NAD + 4-(Phosphonooxy)-threonine <=> 2-Amino-3-oxo-4-phosphonooxybutyrate + NADH + H+  (cytosol)
   Genes: rhj:HZY79_12550

4. rxn05116
   H+ + 2-Amino-3-oxo-4-phosphonooxybutyrate => 3-Amino-2-oxopropyl phosphate + CO2  (cytosol)
   Genes: rhj:HZY79_12550

5. Rxnbwi-11.D, EC 2.7.1.35
   Pyridoxal + ATP <=> Pyridoxal phosphate + ADP + H+  (cytosol)
   Genes: coa:DR71_1393

6. 2.7.1.35 (Plastidal), EC 2.7.1.-
   Pyridoxol + ATP <=> Pyridoxine phosphate + ADP + H+  (cytosol)
   Genes: coa:DR71_1393

7. 2.7.1.35 (Plastidal)
   PM + ATP <=> Pyridoxamine phosphate + ADP + H+  (cytosol)
   Genes: coa:DR71_1393

Genes: coa:DR71_650, coa:DR71_357, rhj:HZY79_12550, coa:DR71_1393